Pyruvate metabolism in Ruminococcus flavefaciens 17
Subsystem of Ruminococcus flavefaciens_17 (mohammadrezazargar/cowmunity1.0), a genome-scale metabolic model of Ruminococcus flavefaciens 17. It holds 9 reactions and 10 genes.
The model file names no subsystems; reactions are grouped by the subsystem or pathway that their identifiers have in BiGG, VMH, KEGG or MetaCyc, so a group may be only a fragment of its pathway.

1. (R)-Lactate:ferricytochrome-c 2-oxidoreductase (rxn00146_c0), EC 1.1.2.4
   2 Cytochrome c3+ + D-Lactate ⇌ Pyruvate + 2 H+ + 2 Cytochrome c2+  (cytosol_0)
   Genes: fig|1030842.4.peg.2999

2. (S)-Lactate:ferricytochrome-c 2-oxidoreductase (rxn00145_c0), EC 1.1.2.3
   2 Cytochrome c3+ + L-Lactate ⇌ Pyruvate + 2 H+ + 2 Cytochrome c2+  (cytosol_0)
   Genes: fig|1030842.4.peg.1704

3. ATP:pyruvate,water phosphotransferase (rxn00147_c0), EC 2.7.9.2
   H2O + ATP + Pyruvate → Phosphate + AMP + Phosphoenolpyruvate + 3 H+  (cytosol_0)
   Genes: fig|1030842.4.peg.1509

4. ATP:pyruvate,phosphate phosphotransferase (rxn00151_c0), EC 2.7.9.1
   ATP + Phosphate + Pyruvate ⇌ PPi + AMP + Phosphoenolpyruvate + 2 H+  (cytosol_0)
   Genes: fig|1030842.4.peg.2431

5. Acetyl-CoA:formate C-acetyltransferase (rxn00157_c0), EC 2.3.1.54
   Acetyl-CoA + Formate ⇌ CoA + Pyruvate  (cytosol_0)
   Genes: (fig|1030842.4.peg.1163 or fig|1030842.4.peg.1160 or fig|1030842.4.peg.1162) or fig|1030842.4.peg.3063

6. (R)-Lactate:NAD+ oxidoreductase (rxn00500_c0), EC 1.1.1.28
   NAD + D-Lactate ⇌ NADH + Pyruvate + H+  (cytosol_0)
   Genes: fig|1030842.4.peg.2999 or fig|1030842.4.peg.2999

7. oxaloacetate carboxy-lyase (pyruvate-forming) (rxn00162_c0), EC 1.1.1.38, 1.1.1.40, 4.1.1.112
   Oxaloacetate + H+ → CO2 + Pyruvate  (cytosol_0)
   Genes: fig|1030842.4.peg.703 or fig|1030842.4.peg.706

8. (S)-lactaldehyde:NAD+ oxidoreductase (rxn01053), EC 1.2.1.-, 1.2.1.21, 1.2.1.22
   H2O + NAD + L-Lactaldehyde ⇌ NADH + 2 H+ + L-Lactate  (cytosol_0)

9. (S)-lactate acetaldehyde-lyase (formate-forming) (rxn00542_c0), EC 4.1.2.36
   L-Lactate ⇌ Formate + Acetaldehyde  (cytosol_0)

Genes: fig|1030842.4.peg.1704, fig|1030842.4.peg.2999, fig|1030842.4.peg.1509, fig|1030842.4.peg.2431, fig|1030842.4.peg.1163, fig|1030842.4.peg.1160, fig|1030842.4.peg.1162, fig|1030842.4.peg.3063, fig|1030842.4.peg.703, fig|1030842.4.peg.706